1951596.0 (lanl/friendlyNets): Valine, leucine and isoleucine degradation
Organism: Clostridiales bacterium UBA643
5 reactions and 3 genes.
The model file names no subsystems; reactions are grouped by the subsystem or pathway that their identifiers have in BiGG, VMH, KEGG or MetaCyc, so a group may be only a fragment of its pathway.

reaction | equation | compartment | EC | gene rule | PMID
rxn01355_c0: Propanoyl-CoA:carbon-dioxide ligase (ADP-forming) | Propionyl-CoA + ATP + H2CO3 => D-methylmalonyl-CoA + ADP + Phosphate + H+ | cytosol | 6.4.1.3 | NLM08565.1 | -
rxn01575_c0: L-Isoleucine:2-oxoglutarate aminotransferase | L-Isoleucine + 2-Oxoglutarate <=> 3MOP + L-Glutamate | cytosol | 2.6.1.42 | NLM09162.1 | -
rxn00903_c0: L-Valine:2-oxoglutarate aminotransferase | L-Valine + 2-Oxoglutarate <=> L-Glutamate + 3-Methyl-2-oxobutanoate | cytosol | 2.6.1.42, 2.6.1.6 | NLM09162.1 | -
rxn00806_c0: L-Leucine:2-oxoglutarate aminotransferase | 2-Oxoglutarate + L-Leucine <=> 4MOP + L-Glutamate | cytosol | 2.6.1.42, 2.6.1.6, 2.6.1.67 | NLM09162.1 | -
rxn00676_c0: acetyl-CoA:propanoyl-CoA 2-C-acetyltransferase | Acetyl-CoA + Propionyl-CoA <=> 2-Methylacetoacetyl-CoA + CoA | cytosol | 2.3.1.16, 2.3.1.9 | NLM09158.1 | -